1262696.0 (lanl/friendlyNets): superpathway of chorismate metabolism
Organism: Alistipes sp. CAG:514
4 reactions and 3 genes.
The model file names no subsystems; reactions are grouped by the subsystem or pathway that their identifiers have in BiGG, VMH, KEGG or MetaCyc, so a group may be only a fragment of its pathway.

reaction | equation | compartment | EC | gene rule | PMID
1,4-dihydroxy-2-naphthoate octaprenyltransferase | 1-4-Dihydroxy-2-naphthoate + Farnesylfarnesylgeraniol -> 2-Demethylmenaquinol 8 + CO2 + PPi | cytosol | 2.5.1.74 | CCX52748.1 or CCX51290.1 | -
S-adenosylmethione:2-demthylmenaquinole methyltransferase (menaquinone 8) | S-Adenosyl-L-methionine + 2-Demethylmenaquinol 8 -> S-Adenosyl-homocysteine + H+ + Menaquinol 8 | cytosol | 2.1.1.163 | - | -
GTP 7,8-8,9-dihydrolase | H2O + GTP -> Formate + H+ + 7,8-Dihydroneopterin 3'-triphosphate | cytosol | 3.5.4.16 | CCX51762.1 | -
5-demethylubiquinone-8 methyltransferase | S-Adenosyl-L-methionine + 2-Octaprenyl-3-methyl-5-hydroxy-6-methoxy-1,4-benzoquinone -> S-Adenosyl-homocysteine + H+ + Ubiquinol-8 | cytosol | 2.1.1.64 | - | -

Genes: CCX52748.1, CCX51290.1, CCX51762.1